Alanine and aspartate metabolism in Staphylococcus aureus M0173
Subsystem of AGORA2 Staphylococcus aureus M0173, a genome-scale metabolic model of Staphylococcus aureus M0173, version 2.01. It holds 8 reactions and 8 genes.

- L-alanine + H2O + NAD+ => H+ + NADH + Ammonium + Pyruvate in the cytosol. L-alanine dehydrogenase (EC 1.4.1.1), encoded by 1157013.3.2232.peg or 1157013.3.2498.peg.
- L-alanine <=> D-alanine in the cytosol. Alanine Racemase (EC 5.1.1.1), encoded by 1157013.3.235.peg.
- 2 D-alanine + ATP => ADP + D-Alanyl-D-alanine + H+ + phosphate in the cytosol. D-alanine--D-alanine ligase (EC 6.3.2.4), no gene assigned.
- N(omega)-(L-Arginino)succinate <=> L-arginine + Fumarate in the cytosol. Argininosuccinate Lyase (EC 4.3.2.1), encoded by 1157013.3.1749_26.peg or 1157013.3.91_25.peg.
- L-aspartate + ATP + L-citrulline => AMP + N(omega)-(L-Arginino)succinate + H+ + Diphosphate in the cytosol. Argininosuccinate Synthase (EC 6.3.4.5), encoded by 1157013.3.1750_23.peg.
- L-aspartate + ATP + L-glutamine + H2O => AMP + L-asparagine + L-glutamate + H+ + Diphosphate in the cytosol. Asparagine Synthase (Glutamine-Hydrolysing) (EC 6.3.5.4), no gene assigned.
- L-asparagine + H2O => L-aspartate + Ammonium in the cytosol. L-Asparagine Amidohydrolase / Cyanoamino Acid Metabolism / Nitrogen Metabolism Ec:3.5.1.1 Ec:3.5.1.38, encoded by 1157013.3.2270_15.peg.
- 2-Oxoglutarate + L-aspartate <=> L-glutamate + Oxaloacetate in the cytosol. Aspartate Transaminase (EC 2.6.1.1), encoded by 1157013.3.120.peg.